Pathway: Fatty acid metabolism - Acinetobacter baumannii TCDC-AB0715
KEGG pathway abd01212
Organism: Acinetobacter baumannii TCDC-AB0715 (Prokaryotes > Bacteria > other Gammaproteobacteria > Acinetobacter)
Genes are placed on KEGG's reference pathway by orthology. The organism may not use every step.
Class: Pathway map

Fatty acid biosynthesis, elongation (module M00083, complete in this genome):
(1) Acetyl-[acyl-carrier protein] + Malonyl-[acyl-carrier protein] => Acetoacetyl-[acp]. Acetyl-[acyl-carrier protein] + Malonyl-[acyl-carrier protein] <=> Acetoacetyl-[acp] + CO2 + Acyl-carrier protein (R04355, EC 2.3.1.179, 2.3.1.41). Catalysed by 3-oxoacyl-[acyl-carrier-protein] synthase I: ABTW07_0113, ABTW07_0560, ABTW07_0844; 3-oxoacyl-[acyl-carrier-protein] synthase II: ABTW07_0563.
(2) Acetoacetyl-[acp] => (3R)-3-Hydroxybutanoyl-[acyl-carrier protein]. (3R)-3-Hydroxybutanoyl-[acyl-carrier protein] + NADP+ <=> Acetoacetyl-[acp] + NADPH + H+ (R04533, EC 1.1.1.100). Catalysed by 3-oxoacyl-[acyl-carrier protein] reductase: ABTW07_0562, fabG (ABTW07_0807), ABTW07_1613, ABTW07_2155, ABTW07_2182, ABTW07_2453.
(3) (3R)-3-Hydroxybutanoyl-[acyl-carrier protein] => But-2-enoyl-[acyl-carrier protein]. (3R)-3-Hydroxybutanoyl-[acyl-carrier protein] <=> But-2-enoyl-[acyl-carrier protein] + H2O (R04428, EC 4.2.1.59). Catalysed by 3-hydroxyacyl-[acyl-carrier-protein] dehydratase: fabZ (ABTW07_2295).
(4) But-2-enoyl-[acyl-carrier protein] => Butyryl-[acp]. Butyryl-[acp] + NAD+ <=> But-2-enoyl-[acyl-carrier protein] + NADH + H+ (R04429, EC 1.3.1.9). Catalysed by enoyl-[acyl-carrier protein] reductase I: ABTW07_0572. Alternatively: Butyryl-[acp] + NADP+ <=> But-2-enoyl-[acyl-carrier protein] + NADPH + H+ (R04430, EC 1.3.1.10). Catalysed by enoyl-[acyl-carrier protein] reductase I: ABTW07_0572.
(5) Butyryl-[acp] + Malonyl-[acyl-carrier protein] => 3-Oxohexanoyl-[acp]. Butyryl-[acp] + Malonyl-[acyl-carrier protein] <=> 3-Oxohexanoyl-[acp] + CO2 + Acyl-carrier protein (R04952, EC 2.3.1.179, 2.3.1.41). Catalysed by 3-oxoacyl-[acyl-carrier-protein] synthase I: ABTW07_0113, ABTW07_0560, ABTW07_0844; 3-oxoacyl-[acyl-carrier-protein] synthase II: ABTW07_0563.
(6) 3-Oxohexanoyl-[acp] => (3R)-3-Hydroxyhexanoyl-[acyl-carrier protein]. (3R)-3-Hydroxyhexanoyl-[acyl-carrier protein] + NADP+ <=> 3-Oxohexanoyl-[acp] + NADPH + H+ (R04953, EC 1.1.1.100). Catalysed by 3-oxoacyl-[acyl-carrier protein] reductase: ABTW07_0562, fabG, ABTW07_1613, ABTW07_2155, ABTW07_2182, ABTW07_2453.
(7) (3R)-3-Hydroxyhexanoyl-[acyl-carrier protein] => trans-Hex-2-enoyl-[acp]. (3R)-3-Hydroxyhexanoyl-[acyl-carrier protein] <=> trans-Hex-2-enoyl-[acp] + H2O (R04954, EC 4.2.1.59). Catalysed by 3-hydroxyacyl-[acyl-carrier-protein] dehydratase: fabZ.
(8) trans-Hex-2-enoyl-[acp] => Hexanoyl-[acp]. Hexanoyl-[acp] + NAD+ <=> trans-Hex-2-enoyl-[acp] + NADH + H+ (R04955, EC 1.3.1.9). Catalysed by enoyl-[acyl-carrier protein] reductase I: ABTW07_0572. Alternatively: Hexanoyl-[acp] + NADP+ <=> trans-Hex-2-enoyl-[acp] + NADPH + H+ (R04956, EC 1.3.1.10). Catalysed by enoyl-[acyl-carrier protein] reductase I: ABTW07_0572.
(9) Hexanoyl-[acp] + Malonyl-[acyl-carrier protein] => 3-Oxooctanoyl-[acp]. Hexanoyl-[acp] + Malonyl-[acyl-carrier protein] <=> 3-Oxooctanoyl-[acp] + CO2 + Acyl-carrier protein (R04957, EC 2.3.1.179, 2.3.1.41). Catalysed by 3-oxoacyl-[acyl-carrier-protein] synthase I: ABTW07_0113, ABTW07_0560, ABTW07_0844; 3-oxoacyl-[acyl-carrier-protein] synthase II: ABTW07_0563.
(10) 3-Oxooctanoyl-[acp] => (3R)-3-Hydroxyoctanoyl-[acyl-carrier protein]. (3R)-3-Hydroxyoctanoyl-[acyl-carrier protein] + NADP+ <=> 3-Oxooctanoyl-[acp] + NADPH + H+ (R04536, EC 1.1.1.100). Catalysed by 3-oxoacyl-[acyl-carrier protein] reductase: ABTW07_0562, fabG, ABTW07_1613, ABTW07_2155, ABTW07_2182, ABTW07_2453.
(11) (3R)-3-Hydroxyoctanoyl-[acyl-carrier protein] => trans-Oct-2-enoyl-[acp]. (3R)-3-Hydroxyoctanoyl-[acyl-carrier protein] <=> trans-Oct-2-enoyl-[acp] + H2O (R04537, EC 4.2.1.59). Catalysed by 3-hydroxyacyl-[acyl-carrier-protein] dehydratase: fabZ.
(12) trans-Oct-2-enoyl-[acp] => Octanoyl-[acp]. Octanoyl-[acp] + NAD+ <=> trans-Oct-2-enoyl-[acp] + NADH + H+ (R04958, EC 1.3.1.9). Catalysed by enoyl-[acyl-carrier protein] reductase I: ABTW07_0572. Alternatively: Octanoyl-[acp] + NADP+ <=> trans-Oct-2-enoyl-[acp] + NADPH + H+ (R04959, EC 1.3.1.10). Catalysed by enoyl-[acyl-carrier protein] reductase I: ABTW07_0572.
(13) Octanoyl-[acp] + Malonyl-[acyl-carrier protein] => 3-Oxodecanoyl-[acp]. Octanoyl-[acp] + Malonyl-[acyl-carrier protein] <=> 3-Oxodecanoyl-[acp] + CO2 + Acyl-carrier protein (R04960, EC 2.3.1.179, 2.3.1.41). Catalysed by 3-oxoacyl-[acyl-carrier-protein] synthase I: ABTW07_0113, ABTW07_0560, ABTW07_0844; 3-oxoacyl-[acyl-carrier-protein] synthase II: ABTW07_0563.
(14) 3-Oxodecanoyl-[acp] => (3R)-3-Hydroxydecanoyl-[acyl-carrier protein]. (3R)-3-Hydroxydecanoyl-[acyl-carrier protein] + NADP+ <=> 3-Oxodecanoyl-[acp] + NADPH (R04534, EC 1.1.1.100). Catalysed by 3-oxoacyl-[acyl-carrier protein] reductase: ABTW07_0562, fabG, ABTW07_1613, ABTW07_2155, ABTW07_2182, ABTW07_2453.
(15) (3R)-3-Hydroxydecanoyl-[acyl-carrier protein] => trans-Dec-2-enoyl-[acp]. (3R)-3-Hydroxydecanoyl-[acyl-carrier protein] <=> trans-Dec-2-enoyl-[acp] + H2O (R04535, EC 4.2.1.59). Catalysed by 3-hydroxyacyl-[acyl-carrier-protein] dehydratase: fabZ.
(16) trans-Dec-2-enoyl-[acp] => Decanoyl-[acp]. Decanoyl-[acp] + NAD+ <=> trans-Dec-2-enoyl-[acp] + NADH + H+ (R04961, EC 1.3.1.9). Catalysed by enoyl-[acyl-carrier protein] reductase I: ABTW07_0572. Alternatively: Decanoyl-[acp] + NADP+ <=> trans-Dec-2-enoyl-[acp] + NADPH + H+ (R04962, EC 1.3.1.10). Catalysed by enoyl-[acyl-carrier protein] reductase I: ABTW07_0572.
(17) Decanoyl-[acp] + Malonyl-[acyl-carrier protein] => 3-Oxododecanoyl-[acp]. Decanoyl-[acp] + Malonyl-[acyl-carrier protein] <=> 3-Oxododecanoyl-[acp] + CO2 + Acyl-carrier protein (R04963, EC 2.3.1.179, 2.3.1.41). Catalysed by 3-oxoacyl-[acyl-carrier-protein] synthase I: ABTW07_0113, ABTW07_0560, ABTW07_0844; 3-oxoacyl-[acyl-carrier-protein] synthase II: ABTW07_0563.
(18) 3-Oxododecanoyl-[acp] => (3R)-3-Hydroxydodecanoyl-[acyl-carrier protein]. (3R)-3-Hydroxydodecanoyl-[acyl-carrier protein] + NADP+ <=> 3-Oxododecanoyl-[acp] + NADPH + H+ (R04964, EC 1.1.1.100). Catalysed by 3-oxoacyl-[acyl-carrier protein] reductase: ABTW07_0562, fabG, ABTW07_1613, ABTW07_2155, ABTW07_2182, ABTW07_2453.
(19) (3R)-3-Hydroxydodecanoyl-[acyl-carrier protein] => trans-Dodec-2-enoyl-[acp]. (3R)-3-Hydroxydodecanoyl-[acyl-carrier protein] <=> trans-Dodec-2-enoyl-[acp] + H2O (R04965, EC 4.2.1.59). Catalysed by 3-hydroxyacyl-[acyl-carrier-protein] dehydratase: fabZ.
(20) trans-Dodec-2-enoyl-[acp] => Dodecanoyl-[acyl-carrier protein]. Dodecanoyl-[acyl-carrier protein] + NAD+ <=> trans-Dodec-2-enoyl-[acp] + NADH + H+ (R04724, EC 1.3.1.9). Catalysed by enoyl-[acyl-carrier protein] reductase I: ABTW07_0572. Alternatively: Dodecanoyl-[acyl-carrier protein] + NADP+ <=> trans-Dodec-2-enoyl-[acp] + NADPH + H+ (R04725, EC 1.3.1.10). Catalysed by enoyl-[acyl-carrier protein] reductase I: ABTW07_0572.
(21) Dodecanoyl-[acyl-carrier protein] + Malonyl-[acyl-carrier protein] => 3-Oxotetradecanoyl-[acp]. Dodecanoyl-[acyl-carrier protein] + Malonyl-[acyl-carrier protein] <=> 3-Oxotetradecanoyl-[acp] + CO2 + Acyl-carrier protein (R04726, EC 2.3.1.179, 2.3.1.41). Catalysed by 3-oxoacyl-[acyl-carrier-protein] synthase I: ABTW07_0113, ABTW07_0560, ABTW07_0844; 3-oxoacyl-[acyl-carrier-protein] synthase II: ABTW07_0563.
(22) 3-Oxotetradecanoyl-[acp] => (3R)-3-Hydroxytetradecanoyl-[acyl-carrier protein]. (3R)-3-Hydroxytetradecanoyl-[acyl-carrier protein] + NADP+ <=> 3-Oxotetradecanoyl-[acp] + NADPH + H+ (R04566, EC 1.1.1.100). Catalysed by 3-oxoacyl-[acyl-carrier protein] reductase: ABTW07_0562, fabG, ABTW07_1613, ABTW07_2155, ABTW07_2182, ABTW07_2453.
(23) (3R)-3-Hydroxytetradecanoyl-[acyl-carrier protein] => trans-Tetradec-2-enoyl-[acp]. (3R)-3-Hydroxytetradecanoyl-[acyl-carrier protein] <=> trans-Tetradec-2-enoyl-[acp] + H2O (R04568, EC 4.2.1.59). Catalysed by 3-hydroxyacyl-[acyl-carrier-protein] dehydratase: fabZ.
(24) trans-Tetradec-2-enoyl-[acp] => Tetradecanoyl-[acp]. Tetradecanoyl-[acp] + NAD+ <=> trans-Tetradec-2-enoyl-[acp] + NADH + H+ (R04966, EC 1.3.1.9). Catalysed by enoyl-[acyl-carrier protein] reductase I: ABTW07_0572. Alternatively: Tetradecanoyl-[acp] + NADP+ <=> trans-Tetradec-2-enoyl-[acp] + NADPH + H+ (R04967, EC 1.3.1.10). Catalysed by enoyl-[acyl-carrier protein] reductase I: ABTW07_0572.
(25) Tetradecanoyl-[acp] + Malonyl-[acyl-carrier protein] => 3-Oxohexadecanoyl-[acp]. Tetradecanoyl-[acp] + Malonyl-[acyl-carrier protein] <=> 3-Oxohexadecanoyl-[acp] + CO2 + Acyl-carrier protein (R04968, EC 2.3.1.179, 2.3.1.41). Catalysed by 3-oxoacyl-[acyl-carrier-protein] synthase I: ABTW07_0113, ABTW07_0560, ABTW07_0844; 3-oxoacyl-[acyl-carrier-protein] synthase II: ABTW07_0563.
(26) 3-Oxohexadecanoyl-[acp] => (3R)-3-Hydroxypalmitoyl-[acyl-carrier protein]. (3R)-3-Hydroxypalmitoyl-[acyl-carrier protein] + NADP+ <=> 3-Oxohexadecanoyl-[acp] + NADPH + H+ (R04543, EC 1.1.1.100). Catalysed by 3-oxoacyl-[acyl-carrier protein] reductase: ABTW07_0562, fabG, ABTW07_1613, ABTW07_2155, ABTW07_2182, ABTW07_2453.
(27) (3R)-3-Hydroxypalmitoyl-[acyl-carrier protein] => trans-Hexadec-2-enoyl-[acp]. (3R)-3-Hydroxypalmitoyl-[acyl-carrier protein] <=> trans-Hexadec-2-enoyl-[acp] + H2O (R04544, EC 4.2.1.59). Catalysed by 3-hydroxyacyl-[acyl-carrier-protein] dehydratase: fabZ.
(28) trans-Hexadec-2-enoyl-[acp] => Hexadecanoyl-[acp]. Hexadecanoyl-[acp] + NAD+ <=> trans-Hexadec-2-enoyl-[acp] + NADH + H+ (R04969, EC 1.3.1.9). Catalysed by enoyl-[acyl-carrier protein] reductase I: ABTW07_0572. Alternatively: Hexadecanoyl-[acp] + NADP+ <=> trans-Hexadec-2-enoyl-[acp] + NADPH + H+ (R04970, EC 1.3.1.10). Catalysed by enoyl-[acyl-carrier protein] reductase I: ABTW07_0572.

beta-Oxidation (module M00087, complete in this genome):
(1) Palmitoyl-CoA => trans-Hexadec-2-enoyl-CoA. Palmitoyl-CoA + FAD <=> trans-Hexadec-2-enoyl-CoA + FADH2 (R01279, EC 1.3.8.7, 1.3.8.8, 1.3.99.-). Catalysed by acyl-CoA dehydrogenase: ABTW07_1883, ABTW07_2156, ABTW07_2195, ABTW07_3427; long-chain-acyl-CoA dehydrogenase: ABTW07_2669, ABTW07_3465; acyl-CoA dehydrogenase: ABTW07_2722.
(2) trans-Hexadec-2-enoyl-CoA <=> (S)-3-Hydroxyhexadecanoyl-CoA. (S)-3-Hydroxyhexadecanoyl-CoA <=> trans-Hexadec-2-enoyl-CoA + H2O (R04738, EC 4.2.1.17). Catalysed by enoyl-CoA hydratase: ABTW07_0133, ABTW07_1512, dcaE (ABTW07_1560); 3-hydroxyacyl-CoA dehydrogenase / enoyl-CoA hydratase / 3-hydroxybutyryl-CoA epimerase: ABTW07_3321; 3-hydroxyacyl-CoA dehydrogenase / enoyl-CoA hydratase / 3-hydroxybutyryl-CoA epimerase / enoyl-CoA isomerase: ABTW07_0352.
(3) (S)-3-Hydroxyhexadecanoyl-CoA <=> 3-Oxopalmitoyl-CoA. (S)-3-Hydroxyhexadecanoyl-CoA + NAD+ <=> 3-Oxopalmitoyl-CoA + NADH + H+ (R04737, EC 1.1.1.35). Catalysed by 3-hydroxyacyl-CoA dehydrogenase / enoyl-CoA hydratase / 3-hydroxybutyryl-CoA epimerase: ABTW07_3321; 3-hydroxyacyl-CoA dehydrogenase / enoyl-CoA hydratase / 3-hydroxybutyryl-CoA epimerase / enoyl-CoA isomerase: ABTW07_0352.
(4) 3-Oxopalmitoyl-CoA <=> Tetradecanoyl-CoA + Acetyl-CoA. Tetradecanoyl-CoA + Acetyl-CoA <=> CoA + 3-Oxopalmitoyl-CoA (R03991, EC 2.3.1.16). Catalysed by acetyl-CoA acyltransferase: fadA (ABTW07_0351), ABTW07_2173.
(5) Tetradecanoyl-CoA => trans-Tetradec-2-enoyl-CoA. Tetradecanoyl-CoA + FAD <=> trans-Tetradec-2-enoyl-CoA + FADH2 (R03990, EC 1.3.8.7, 1.3.8.8, 1.3.99.-). Catalysed by acyl-CoA dehydrogenase: ABTW07_1883, ABTW07_2156, ABTW07_2195, ABTW07_3427; long-chain-acyl-CoA dehydrogenase: ABTW07_2669, ABTW07_3465; acyl-CoA dehydrogenase: ABTW07_2722.
(6) trans-Tetradec-2-enoyl-CoA <=> (S)-3-Hydroxytetradecanoyl-CoA. (S)-3-Hydroxytetradecanoyl-CoA <=> trans-Tetradec-2-enoyl-CoA + H2O (R04740, EC 4.2.1.17). Catalysed by enoyl-CoA hydratase: ABTW07_0133, ABTW07_1512, dcaE; 3-hydroxyacyl-CoA dehydrogenase / enoyl-CoA hydratase / 3-hydroxybutyryl-CoA epimerase: ABTW07_3321; 3-hydroxyacyl-CoA dehydrogenase / enoyl-CoA hydratase / 3-hydroxybutyryl-CoA epimerase / enoyl-CoA isomerase: ABTW07_0352.
(7) (S)-3-Hydroxytetradecanoyl-CoA <=> 3-Oxotetradecanoyl-CoA. (S)-3-Hydroxytetradecanoyl-CoA + NAD+ <=> 3-Oxotetradecanoyl-CoA + NADH (R04739, EC 1.1.1.35). Catalysed by 3-hydroxyacyl-CoA dehydrogenase / enoyl-CoA hydratase / 3-hydroxybutyryl-CoA epimerase: ABTW07_3321; 3-hydroxyacyl-CoA dehydrogenase / enoyl-CoA hydratase / 3-hydroxybutyryl-CoA epimerase / enoyl-CoA isomerase: ABTW07_0352.
(8) 3-Oxotetradecanoyl-CoA <=> Lauroyl-CoA + Acetyl-CoA. Lauroyl-CoA + Acetyl-CoA <=> CoA + 3-Oxotetradecanoyl-CoA (R03858, EC 2.3.1.16). Catalysed by acetyl-CoA acyltransferase: fadA, ABTW07_2173.
(9) Lauroyl-CoA => 2-trans-Dodecenoyl-CoA. Lauroyl-CoA + FAD <=> 2-trans-Dodecenoyl-CoA + FADH2 (R03857, EC 1.3.8.7, 1.3.8.8, 1.3.99.-). Catalysed by acyl-CoA dehydrogenase: ABTW07_1883, ABTW07_2156, ABTW07_2195, ABTW07_3427; long-chain-acyl-CoA dehydrogenase: ABTW07_2669, ABTW07_3465; acyl-CoA dehydrogenase: ABTW07_2722.
(10) 2-trans-Dodecenoyl-CoA <=> (S)-3-Hydroxydodecanoyl-CoA. (S)-3-Hydroxydodecanoyl-CoA <=> 2-trans-Dodecenoyl-CoA + H2O (R04170, EC 4.2.1.17). Catalysed by enoyl-CoA hydratase: ABTW07_0133, ABTW07_1512, dcaE; 3-hydroxyacyl-CoA dehydrogenase / enoyl-CoA hydratase / 3-hydroxybutyryl-CoA epimerase: ABTW07_3321; 3-hydroxyacyl-CoA dehydrogenase / enoyl-CoA hydratase / 3-hydroxybutyryl-CoA epimerase / enoyl-CoA isomerase: ABTW07_0352.
(11) (S)-3-Hydroxydodecanoyl-CoA <=> 3-Oxododecanoyl-CoA. (S)-3-Hydroxydodecanoyl-CoA + NAD+ <=> 3-Oxododecanoyl-CoA + NADH + H+ (R04741, EC 1.1.1.35). Catalysed by 3-hydroxyacyl-CoA dehydrogenase / enoyl-CoA hydratase / 3-hydroxybutyryl-CoA epimerase: ABTW07_3321; 3-hydroxyacyl-CoA dehydrogenase / enoyl-CoA hydratase / 3-hydroxybutyryl-CoA epimerase / enoyl-CoA isomerase: ABTW07_0352.
(12) 3-Oxododecanoyl-CoA <=> Decanoyl-CoA + Acetyl-CoA. Decanoyl-CoA + Acetyl-CoA <=> CoA + 3-Oxododecanoyl-CoA (R04742, EC 2.3.1.16). Catalysed by acetyl-CoA acyltransferase: fadA, ABTW07_2173.
(13) Decanoyl-CoA => trans-Dec-2-enoyl-CoA. Decanoyl-CoA + FAD <=> trans-Dec-2-enoyl-CoA + FADH2 (R04754, EC 1.3.8.7, 1.3.8.8, 1.3.99.-). Catalysed by acyl-CoA dehydrogenase: ABTW07_1883, ABTW07_2156, ABTW07_2195, ABTW07_3427; long-chain-acyl-CoA dehydrogenase: ABTW07_2669, ABTW07_3465; acyl-CoA dehydrogenase: ABTW07_2722.
(14) trans-Dec-2-enoyl-CoA <=> (S)-Hydroxydecanoyl-CoA. (S)-Hydroxydecanoyl-CoA <=> trans-Dec-2-enoyl-CoA + H2O (R04744, EC 4.2.1.17). Catalysed by enoyl-CoA hydratase: ABTW07_0133, ABTW07_1512, dcaE; 3-hydroxyacyl-CoA dehydrogenase / enoyl-CoA hydratase / 3-hydroxybutyryl-CoA epimerase: ABTW07_3321; 3-hydroxyacyl-CoA dehydrogenase / enoyl-CoA hydratase / 3-hydroxybutyryl-CoA epimerase / enoyl-CoA isomerase: ABTW07_0352.
(15) (S)-Hydroxydecanoyl-CoA <=> 3-Oxodecanoyl-CoA. Reaction R04743. No gene is listed for this step.
(16) 3-Oxodecanoyl-CoA <=> Octanoyl-CoA + Acetyl-CoA. Octanoyl-CoA + Acetyl-CoA <=> CoA + 3-Oxodecanoyl-CoA (R03778, EC 2.3.1.16). Catalysed by acetyl-CoA acyltransferase: fadA, ABTW07_2173.
(17) Octanoyl-CoA => trans-Oct-2-enoyl-CoA. Octanoyl-CoA + FAD <=> trans-Oct-2-enoyl-CoA + FADH2 (R03777, EC 1.3.8.7, 1.3.8.8, 1.3.99.-). Catalysed by acyl-CoA dehydrogenase: ABTW07_1883, ABTW07_2156, ABTW07_2195, ABTW07_3427; long-chain-acyl-CoA dehydrogenase: ABTW07_2669, ABTW07_3465; acyl-CoA dehydrogenase: ABTW07_2722.
(18) trans-Oct-2-enoyl-CoA <=> (S)-3-Hydroxyoctanoyl-CoA. (S)-3-Hydroxyoctanoyl-CoA <=> trans-Oct-2-enoyl-CoA + H2O (R04746, EC 4.2.1.17). Catalysed by enoyl-CoA hydratase: ABTW07_0133, ABTW07_1512, dcaE; 3-hydroxyacyl-CoA dehydrogenase / enoyl-CoA hydratase / 3-hydroxybutyryl-CoA epimerase: ABTW07_3321; 3-hydroxyacyl-CoA dehydrogenase / enoyl-CoA hydratase / 3-hydroxybutyryl-CoA epimerase / enoyl-CoA isomerase: ABTW07_0352.
(19) (S)-3-Hydroxyoctanoyl-CoA <=> 3-Oxooctanoyl-CoA. (S)-3-Hydroxyoctanoyl-CoA + NAD+ <=> 3-Oxooctanoyl-CoA + NADH + H+ (R04745, EC 1.1.1.35). Catalysed by 3-hydroxyacyl-CoA dehydrogenase / enoyl-CoA hydratase / 3-hydroxybutyryl-CoA epimerase: ABTW07_3321; 3-hydroxyacyl-CoA dehydrogenase / enoyl-CoA hydratase / 3-hydroxybutyryl-CoA epimerase / enoyl-CoA isomerase: ABTW07_0352.
(20) 3-Oxooctanoyl-CoA <=> Hexanoyl-CoA + Acetyl-CoA. Hexanoyl-CoA + Acetyl-CoA <=> CoA + 3-Oxooctanoyl-CoA (R04747, EC 2.3.1.16). Catalysed by acetyl-CoA acyltransferase: fadA, ABTW07_2173.
(21) Hexanoyl-CoA => trans-Hex-2-enoyl-CoA. Hexanoyl-CoA + FAD <=> trans-Hex-2-enoyl-CoA + FADH2 (R04751, EC 1.3.8.1, 1.3.8.7, 1.3.8.8, 1.3.99.-). Catalysed by butyryl-CoA dehydrogenase: ABTW07_0132; acyl-CoA dehydrogenase: ABTW07_1883, ABTW07_2156, ABTW07_2195, ABTW07_3427; long-chain-acyl-CoA dehydrogenase: ABTW07_2669, ABTW07_3465; acyl-CoA dehydrogenase: ABTW07_2722.
(22) trans-Hex-2-enoyl-CoA <=> (S)-Hydroxyhexanoyl-CoA. (S)-Hydroxyhexanoyl-CoA <=> trans-Hex-2-enoyl-CoA + H2O (R04749, EC 4.2.1.17). Catalysed by enoyl-CoA hydratase: ABTW07_0133, ABTW07_1512, dcaE; 3-hydroxyacyl-CoA dehydrogenase / enoyl-CoA hydratase / 3-hydroxybutyryl-CoA epimerase: ABTW07_3321; 3-hydroxyacyl-CoA dehydrogenase / enoyl-CoA hydratase / 3-hydroxybutyryl-CoA epimerase / enoyl-CoA isomerase: ABTW07_0352.
(23) (S)-Hydroxyhexanoyl-CoA <=> 3-Oxohexanoyl-CoA. (S)-Hydroxyhexanoyl-CoA + NAD+ <=> 3-Oxohexanoyl-CoA + NADH + H+ (R04748, EC 1.1.1.35). Catalysed by 3-hydroxyacyl-CoA dehydrogenase / enoyl-CoA hydratase / 3-hydroxybutyryl-CoA epimerase: ABTW07_3321; 3-hydroxyacyl-CoA dehydrogenase / enoyl-CoA hydratase / 3-hydroxybutyryl-CoA epimerase / enoyl-CoA isomerase: ABTW07_0352.
(24) 3-Oxohexanoyl-CoA <=> Butanoyl-CoA + Acetyl-CoA. Acetyl-CoA + Butanoyl-CoA <=> CoA + 3-Oxohexanoyl-CoA (R01177, EC 2.3.1.16, 2.3.1.9). Catalysed by acetyl-CoA C-acetyltransferase: ABTW07_1980, ABTW07_2454, ABTW07_3311, ABTW07_3320; acetyl-CoA acyltransferase: fadA, ABTW07_2173.
(25) Butanoyl-CoA <=> Crotonoyl-CoA. Butanoyl-CoA + FAD <=> FADH2 + Crotonoyl-CoA (R01175, EC 1.3.8.1, 1.3.8.7, 1.3.99.-). Catalysed by butyryl-CoA dehydrogenase: ABTW07_0132; acyl-CoA dehydrogenase: ABTW07_1883, ABTW07_2156, ABTW07_2195, ABTW07_3427; acyl-CoA dehydrogenase: ABTW07_2722.
(26) Crotonoyl-CoA <=> (S)-3-Hydroxybutanoyl-CoA. (S)-3-Hydroxybutanoyl-CoA <=> Crotonoyl-CoA + H2O (R03026, EC 4.2.1.17). Catalysed by enoyl-CoA hydratase: ABTW07_0133, ABTW07_1512, dcaE; 3-hydroxyacyl-CoA dehydrogenase / enoyl-CoA hydratase / 3-hydroxybutyryl-CoA epimerase: ABTW07_3321; 3-hydroxyacyl-CoA dehydrogenase / enoyl-CoA hydratase / 3-hydroxybutyryl-CoA epimerase / enoyl-CoA isomerase: ABTW07_0352.
(27) (S)-3-Hydroxybutanoyl-CoA <=> Acetoacetyl-CoA. (S)-3-Hydroxybutanoyl-CoA + NAD+ <=> Acetoacetyl-CoA + NADH + H+ (R01975, EC 1.1.1.35). Catalysed by 3-hydroxyacyl-CoA dehydrogenase / enoyl-CoA hydratase / 3-hydroxybutyryl-CoA epimerase: ABTW07_3321; 3-hydroxyacyl-CoA dehydrogenase / enoyl-CoA hydratase / 3-hydroxybutyryl-CoA epimerase / enoyl-CoA isomerase: ABTW07_0352.
(28) Acetoacetyl-CoA <=> Acetyl-CoA. 2 Acetyl-CoA <=> CoA + Acetoacetyl-CoA (R00238, EC 2.3.1.16, 2.3.1.9). Catalysed by acetyl-CoA C-acetyltransferase: ABTW07_1980, ABTW07_2454, ABTW07_3311, ABTW07_3320; acetyl-CoA acyltransferase: fadA, ABTW07_2173.

Fatty acid biosynthesis, initiation (module M00082, partly present):
(1) Acetyl-CoA => Malonyl-CoA. ATP + Acetyl-CoA + HCO3- <=> ADP + Orthophosphate + Malonyl-CoA (R00742, EC 6.4.1.2). Catalysed by acetyl-CoA carboxylase, biotin carboxylase subunit: accC (ABTW07_2341); acetyl-CoA carboxylase carboxyl transferase subunit alpha: ABTW07_0641; acetyl-CoA carboxylase carboxyl transferase subunit beta: accD (ABTW07_3336); acetyl-CoA carboxylase biotin carboxyl carrier protein: accB (ABTW07_2340); acetyl-CoA/propionyl-CoA/long-chain acyl-CoA carboxylase, biotin carboxylase, biotin carboxyl carrier protein: ABTW07_1447.
(2) Malonyl-CoA => Malonyl-[acyl-carrier protein]. Malonyl-CoA + Acyl-carrier protein <=> CoA + Malonyl-[acyl-carrier protein] (R01626, EC 2.3.1.39). Catalysed by [acyl-carrier-protein] S-malonyltransferase: fabD (ABTW07_0806).
(3) From the substrate of step 1: Acetyl-CoA => Acetyl-[acyl-carrier protein]. Reaction R01624. No gene is listed for this step.
(4) Acetyl-[acyl-carrier protein] + Malonyl-[acyl-carrier protein] => Acetoacetyl-[acp]. Reaction R04355 (ABTW07_0113, ABTW07_0560, ABTW07_0844, ABTW07_0563), as in step 1 of module M00083.

Further reactions:
- Hexadecanoic acid => Palmitoyl-CoA. ATP + Hexadecanoic acid + CoA <=> AMP + Palmitoyl-CoA + Diphosphate (R01280, EC 6.2.1.3). Catalysed by long-chain-fatty-acid---CoA ligase: ABTW07_0215.
- Hexadecanoyl-[acp] => 3-Oxostearoyl-[acp]. Hexadecanoyl-[acp] + Malonyl-[acyl-carrier protein] <=> 3-Oxostearoyl-[acp] + Acyl-carrier protein + CO2 (R07762, EC 2.3.1.179, 2.3.1.41). Catalysed by 3-oxoacyl-[acyl-carrier-protein] synthase I: ABTW07_0113, ABTW07_0560, ABTW07_0844; 3-oxoacyl-[acyl-carrier-protein] synthase II: ABTW07_0563.
- 3-Oxostearoyl-[acp] => (3R)-3-Hydroxyoctadecanoyl-[acyl-carrier protein]. 3-Oxostearoyl-[acp] + NADPH + H+ <=> (3R)-3-Hydroxyoctadecanoyl-[acyl-carrier protein] + NADP+ (R07763, EC 1.1.1.100). Catalysed by 3-oxoacyl-[acyl-carrier protein] reductase: ABTW07_0562, fabG, ABTW07_1613, ABTW07_2155, ABTW07_2182, ABTW07_2453.
- (3R)-3-Hydroxyoctadecanoyl-[acyl-carrier protein] => (2E)-Octadecenoyl-[acp]. (3R)-3-Hydroxyoctadecanoyl-[acyl-carrier protein] <=> (2E)-Octadecenoyl-[acp] + H2O (R07764, EC 2.3.1.-, 4.2.1.-). Catalysed by 3-hydroxyacyl-[acyl-carrier-protein] dehydratase: fabZ.
- (2E)-Octadecenoyl-[acp] => Octadecanoyl-[acyl-carrier protein]. (2E)-Octadecenoyl-[acp] + NADH + H+ <=> Octadecanoyl-[acyl-carrier protein] + NAD+ (R07765, EC 1.3.1.9). Catalysed by enoyl-[acyl-carrier protein] reductase I: ABTW07_0572.
- Links Stearoyl-CoA and Oleoyl-CoA. Stearoyl-CoA + 2 Ferrocytochrome b5 + Oxygen + 2 H+ <=> Oleoyl-CoA + 2 Ferricytochrome b5 + 2 H2O (R02222, EC 1.14.19.1). Catalysed by stearoyl-CoA desaturase (Delta-9 desaturase): ABTW07_3348.
- Links Stearoyl-CoA and Oleoyl-CoA. Stearoyl-CoA + NADPH + H+ + Oxygen <=> Oleoyl-CoA + NADP+ + 2 H2O (R12048, EC 1.14.19.-). Catalysed by NADPH-dependent stearoyl-CoA 9-desaturase: ABTW07_0070, ABTW07_2910; stearoyl-CoA 9-desaturase NADPH oxidoreductase: ABTW07_0069, ABTW07_2911.

Modules complete in this genome:
- beta-Oxidation, acyl-CoA synthesis (M00086)
- Fatty acid biosynthesis, elongation (M00083)
- beta-Oxidation (M00087)
